AGORA2 Streptococcus gallolyticus subsp gallolyticus ATCC 43143: Vitamin B2 metabolism
Organism: Streptococcus gallolyticus subsp gallolyticus ATCC 43143
12 reactions and 11 genes.

- D-ribulose 5-phosphate(2-) => 3,4-dihydroxy-2-butanone 4-phosphate + Formate + H+ in the cytosol. 3,4-Dihydroxy-2-butanone-4-phosphate synthase (EC 4.1.99.12), encoded by 981539.3.674_6.peg.
- 4-(1-D-Ribitylamino)-5-aminouracil + 3,4-dihydroxy-2-butanone 4-phosphate => 6,7-Dimethyl-8-(1-D-ribityl)lumazine + 2 H2O + phosphate in the cytosol. riboflavin synthase (EC 2.5.1.9), encoded by 981539.3.675_8.peg.
- 2 6,7-Dimethyl-8-(1-D-ribityl)lumazine => 4-(1-D-Ribitylamino)-5-aminouracil + Riboflavin in the cytosol. riboflavin synthase (EC 2.5.1.9), encoded by 981539.3.673_10.peg.
- ATP + Riboflavin => ADP + FMN + H+ in the cytosol. Riboflavin Kinase (EC 2.7.1.26), encoded by 981539.3.1153_17_19.peg.
- ATP + FMN + H+ => FAD + Diphosphate in the cytosol. FMN Adenylyltransferase (EC 2.7.7.2), encoded by 981539.3.1153_17_19.peg.
- 4 Fe2+ + 4 H+ + O2 => 4 Fe3+ + 2 H2O in the cytosol. Ferroxidase (EC 1.16.3.1), encoded by g.3836.peg.1095.
- GTP + 3 H2O => 2,5-Diamino-6-hydroxy-4-(5-phosphoribosylamino)-pyrimidine + Formate + 2 H+ + Diphosphate in the cytosol. GTP cyclohydrolase II (EC 3.5.4.25), encoded by 981539.3.674_6.peg.
- 2,5-Diamino-6-hydroxy-4-(5-phosphoribosylamino)-pyrimidine + H2O + H+ => 5-Amino-6-(5-phosphoribosylamino)uracil + Ammonium in the cytosol. diaminohydroxyphosphoribosylaminopyrimidine deaminase (EC 3.5.4.26), encoded by g.3836.peg.1296 and g.3836.peg.1296.
- 5-Amino-6-(5-phosphoribosylamino)uracil + H+ + NADPH => 5-Amino-6-(5-phosphoribitylamino)uracil + NADP+ in the cytosol. 5-amino-6-(5-phosphoribosylamino)uracil reductase (EC 1.1.1.193), encoded by 981539.3.672_2_5.peg.
- GTP + 3 H2O => 2,5-Diamino-6-(ribosylamino)-4-(3H)-pyrimidinone 5-phosphate + Formate + 2 H+ + Diphosphate in the cytosol. GTP cyclohydrolase II (25drapp) (EC 3.5.4.25), encoded by 981539.3.peg.674.
- 2,5-Diamino-6-(ribosylamino)-4-(3H)-pyrimidinone 5-phosphate + H2O + H+ => 5-Amino-6-(5-phosphoribosylamino)uracil + Ammonium in the cytosol. diaminohydroxyphosphoribosylaminopryrimidine deaminase (25drapp) (EC 3.5.4.26), encoded by 981539.3.672_2_5.peg.
- ATP + GTP => AMP + Guanosine 3-diphosphate 5-triphosphate + H+ in the cytosol. GTP diphosphokinase (EC 2.7.6.5), encoded by g.3836.peg.1343 or (g.3836.peg.396 or g.3836.peg.478).